One subsystem of 553199.9 (emmamglass/PATHGENN), a genome-scale metabolic model of Cutibacterium acnes SK137: 3 reactions and 3 genes.
The model file names no subsystems; reactions are grouped by the subsystem or pathway that their identifiers have in BiGG, VMH, KEGG or MetaCyc, so a group may be only a fragment of its pathway.
Gene identifiers with a prefix, such as gtn:GTNG_3338, appear to be sequence matches in KEGG and can belong to other species.

- O2 + Hexanoyl-CoA → H2O2 + (2E)-Hexenoyl-CoA in the cytosol. Acyl-Coa Oxidase (EC 1.3.3.6), encoded by gtn:GTNG_3338 or cdo:CDOO_09020 or fnu:FN1424.
- Myristoyl-CoA + O2 → H2O2 + (2E)-Tetradecenoyl-CoA in the cytosol. Acyl-Coa Oxidase (EC 1.3.3.6), encoded by cdo:CDOO_09020.
- O2 + Palmitoyl-CoA → H2O2 + (2E)-Hexadecenoyl-CoA in the cytosol. Acyl-Coa Oxidase (EC 1.3.3.6), encoded by cdo:CDOO_09020.

Subsystem: fatty acid beta-oxidation II (peroxisome)